One subsystem of SI3_iJN1411final_flux_w_rhamnolipid_biosynthesis (liaochen1988/Source_code_for_Pseudomonas_Metabolomics_Paper), a genome-scale metabolic model of Pseudomonas putida KT2440: 10 reactions and 7 genes.
The model file names no subsystems; reactions are grouped by the subsystem or pathway that their identifiers have in BiGG, VMH, KEGG or MetaCyc, so a group may be only a fragment of its pathway.

1. 3 hydroxyacyl CoA dehydratase 3 hydroxyisobutyryl CoA mitochondria, EC 4.2.1.17
   2 Methylprop 2 enoyl CoA + H2O -> S 3 Hydroxyisobutyryl CoA  (cytosol)

2. methylcrotonoyl CoA carboxylase, EC 6.4.1.4
   3 Methylbut 2 enoyl CoA + ATP + Bicarbonate -> 3 Methylglutaconyl CoA + ADP + H + Phosphate  (cytosol)
   Genes: PP_4065 and PP_4067

3. methylglutaconyl CoA hydratase, EC 4.2.1.18
   3 Methylglutaconyl CoA + H2O -> Hydroxymethylglutaryl CoA  (cytosol)
   Genes: PP_4066

4. 2 oxoisovalerate dehydrogenase acylating 4 methyl 2 oxopentaoate, EC 1.2.1.25
   4 Methyl 2 oxopentanoate + CoA + NAD+ <-> CO2 + Isovaleryl CoA + Nicotinamide adenine dinucleotide reduced  (cytosol)
   Genes: PP_4401 and PP_4402 and PP_4403 and PP_4404

5. 2 oxoisovalerate dehydrogenase acylating 3 methyl 2 oxobutanoate, EC 1.2.1.25
   3 Methyl 2 oxobutanoate + CoA + NAD+ -> CO2 + Isobutyryl CoA + Nicotinamide adenine dinucleotide reduced  (cytosol)
   Genes: PP_4401 and PP_4402 and PP_4403 and PP_4404

6. 2 oxoisovalerate dehydrogenase acylating 3 methyl 2 oxopentanoate, EC 1.2.1.25
   S 3 Methyl 2 oxopentanoate + CoA + NAD+ -> 2 Methylbutanoyl CoA + CO2 + Nicotinamide adenine dinucleotide reduced  (cytosol)
   Genes: PP_4401 and PP_4402 and PP_4403 and PP_4404

7. acyl CoA dehydrogenase 2 Methyl butanoyl CoA, EC 1.3.99.2
   2 Methylbutanoyl CoA + FAD -> trans 2 Methylbut 2 enoyl CoA + FADH2  (cytosol)

8. 2 Methylprop 2 enoyl CoA 2 Methylbut 2 enoyl CoA, EC 4.2.1.17
   trans 2 Methylbut 2 enoyl CoA + H2O -> S 3 Hydroxy 2 methylbutyryl CoA  (cytosol)

9. 3 hydroxyacyl CoA dehydrogenase 2 Methylacetoacetyl CoA, EC 1.1.1.35
   S 3 Hydroxy 2 methylbutyryl CoA + NAD+ <-> 2 Methyl 3 acetoacetyl CoA + H + Nicotinamide adenine dinucleotide reduced  (cytosol)

10. 2 Methylacetyl CoA thiolase, EC 2.3.1.16
   2 Methyl 3 acetoacetyl CoA + CoA -> Acetyl CoA + Propanoyl CoA  (cytosol)

Subsystem: Valine, leucine and isoleucine degradation